# Toluene degradation - Xanthomonas campestris pv. campestris 8004
KEGG pathway xcb00623
Organism: Xanthomonas campestris pv. campestris 8004 (Prokaryotes > Bacteria > other Gammaproteobacteria > Xanthomonas)
Projected from a reference pathway through KEGG orthologs, so not all of it need apply to this organism.
Class: Metabolism > Xenobiotics biodegradation and metabolism

Reactions
  Benzaldehyde => Benzoate. Benzaldehyde + NAD+ + H2O <=> Benzoate + NADH + H+ (R01419, EC 1.2.1.28). Catalysed by benzaldehyde dehydrogenase (NAD): XC_0366.
  3-Hydroxybenzaldehyde => 3-Hydroxybenzoate. 3-Hydroxybenzaldehyde + NAD+ + H2O <=> 3-Hydroxybenzoate + NADH + H+ (R07667, EC 1.2.1.28). Catalysed by benzaldehyde dehydrogenase (NAD): XC_0366.
  4-Hydroxybenzaldehyde => 4-Hydroxybenzoate. 4-Hydroxybenzaldehyde + NAD+ + H2O <=> 4-Hydroxybenzoate + NADH + H+ (R01293, EC 1.2.1.28). Catalysed by benzaldehyde dehydrogenase (NAD): XC_0366.
  3-Chloro-2-methyldienelactone => 3-Chloro-2-methylmaleylacetate. 3-Chloro-2-methyldienelactone + H2O <=> 3-Chloro-2-methylmaleylacetate (R09220, EC 3.1.1.45). Catalysed by carboxymethylenebutenolidase: XC_1552, XC_0539, XC_0540.
  2-Chloro-5-methyl-cis-dienelactone => 2-Chloro-5-methylmaleylacetate. 2-Chloro-5-methyl-cis-dienelactone + H2O <=> 2-Chloro-5-methylmaleylacetate (R09222, EC 3.1.1.45). Catalysed by carboxymethylenebutenolidase: XC_1552, XC_0539, XC_0540.
